# Biosynthesis of nucleotide sugars - Buchnera aphidicola Ua (Uroleucon ambrosiae)
KEGG pathway buh01250
Organism: Buchnera aphidicola Ua (Uroleucon ambrosiae) (Prokaryotes > Bacteria > Enterobacteria > Buchnera)
Genes are placed on KEGG's reference pathway by orthology. The organism may not use every step.
Class: Pathway map

UDP-MurNAc biosynthesis, Fru-6P => UDP-MurNAc (module M00995, complete in this genome):
(1) D-Fructose 6-phosphate => D-Glucosamine 6-phosphate. L-Glutamine + D-Fructose 6-phosphate <=> L-Glutamate + D-Glucosamine 6-phosphate (R00768, EC 2.6.1.16). Catalysed by glutamine---fructose-6-phosphate transaminase (isomerizing): glmS (BUAMB_026).
(2) D-Glucosamine 6-phosphate => alpha-D-Glucosamine 1-phosphate. alpha-D-Glucosamine 1-phosphate <=> D-Glucosamine 6-phosphate (R02060, EC 5.4.2.10). Catalysed by phosphoglucosamine mutase: glmM (BUAMB_357).
(3) alpha-D-Glucosamine 1-phosphate => N-Acetyl-alpha-D-glucosamine 1-phosphate. Acetyl-CoA + alpha-D-Glucosamine 1-phosphate <=> CoA + N-Acetyl-alpha-D-glucosamine 1-phosphate (R05332, EC 2.3.1.157). Catalysed by bifunctional UDP-N-acetylglucosamine pyrophosphorylase / glucosamine-1-phosphate N-acetyltransferase: glmU (BUAMB_027).
(4) N-Acetyl-alpha-D-glucosamine 1-phosphate => UDP-N-acetyl-alpha-D-glucosamine. UTP + N-Acetyl-alpha-D-glucosamine 1-phosphate <=> Diphosphate + UDP-N-acetyl-alpha-D-glucosamine (R00416, EC 2.7.7.23). Catalysed by bifunctional UDP-N-acetylglucosamine pyrophosphorylase / glucosamine-1-phosphate N-acetyltransferase: glmU.
(5) UDP-N-acetyl-alpha-D-glucosamine => UDP-N-acetyl-3-(1-carboxyvinyl)-D-glucosamine. Phosphoenolpyruvate + UDP-N-acetyl-alpha-D-glucosamine <=> UDP-N-acetyl-3-(1-carboxyvinyl)-D-glucosamine + Orthophosphate (R00660, EC 2.5.1.7). Catalysed by UDP-N-acetylglucosamine 1-carboxyvinyltransferase: murA (BUAMB_362).
(6) UDP-N-acetyl-3-(1-carboxyvinyl)-D-glucosamine => UDP-N-acetylmuramate. UDP-N-acetylmuramate + NAD+ <=> UDP-N-acetyl-3-(1-carboxyvinyl)-D-glucosamine + NADH + H+ (R03191, EC 1.3.1.98). Catalysed by UDP-N-acetylmuramate dehydrogenase: murB (BUAMB_044). Alternatively: UDP-N-acetylmuramate + NADP+ <=> UDP-N-acetyl-3-(1-carboxyvinyl)-D-glucosamine + NADPH + H+ (R03192, EC 1.3.1.98). Catalysed by UDP-N-acetylmuramate dehydrogenase: murB.

Further reactions:
* Sedoheptulose 7-phosphate <=> D-glycero-beta-D-manno-Heptose 7-phosphate (R05645, EC 5.3.1.28). Catalysed by D-sedoheptulose 7-phosphate isomerase: lpcA (BUAMB_233).
* Sedoheptulose 7-phosphate <=> D-glycero-alpha-D-manno-Heptose 7-phosphate (R09769, EC 5.3.1.28). Catalysed by D-sedoheptulose 7-phosphate isomerase: lpcA.
* alpha-D-Glucose 6-phosphate <=> D-Fructose 6-phosphate (R13199, EC 5.3.1.9). Catalysed by glucose-6-phosphate isomerase: pgi (BUAMB_546).

Modules complete in this genome:
* UDP-GlcNAc biosynthesis, prokaryotes, Fru-6P => UDP-GlcNAc (M00909)
* UDP-MurNAc biosynthesis, Fru-6P => UDP-MurNAc (M00995)
